One subsystem of SRR9206170.asm1 (Gibbons-Lab/2021_microbiome_course_data), a genome-scale metabolic model of an organism or community that the file does not name: 96 reactions and 12 genes.
The model file names no subsystems; reactions are grouped by the subsystem or pathway that their identifiers have in BiGG, VMH, KEGG or MetaCyc, so a group may be only a fragment of its pathway.

reaction | equation | compartment | EC | gene rule | PMID
2 acyl acyl carrier protein glycerophospho glycerol acyltransferase  n C160 | 2-Acyl-sn-glycero-3-phosphoglycerol (n-C16:1) + Cis-hexadec-9-enoyl-[acyl-carrier protein] (n-C16:1) → Acyl carrier protein + Phosphatidylglycerol (dihexadec-9-enoyl, n-C16:1) | cytosol | - | k141_367_35 | -
2 acyl acyl carrier protein glycerophospho glycerol acyltransferase  n C160 | 2-Acyl-sn-glycero-3-phosphoethanolamine (n-C16:1) + Cis-hexadec-9-enoyl-[acyl-carrier protein] (n-C16:1) → Acyl carrier protein + Phosphatidylethanolamine (dihexadec-9enoyl, n-C16:1) | cytosol | - | k141_367_35 | -
2-acyl-glycerophospho-ethanolamine acyltransferase (n-C14:0) | 2-Acyl-sn-glycero-3-phosphoethanolamine (n-C14:0) + ATP + Tetradecanoate (n-C14:0) → AMP + Phosphatidylethanolamine (ditetradecanoyl, n-C14:0) + Diphosphate | cytosol | - | k141_26_65 | -
2-acyl-glycerophospho-ethanolamine acyltransferase (n-C16:0) | 2-Acyl-sn-glycero-3-phosphoethanolamine (n-C16:0) + ATP + Hexadecanoate (n-C16:0) → AMP + Phosphatidylethanolamine (dihexadecanoyl, n-C16:0) + Diphosphate | cytosol | 2.3.1.40 | k141_26_65 | -
2-acyl-glycerophospho-ethanolamine acyltransferase (n-C18:0) | 2-Acyl-sn-glycero-3-phosphoethanolamine (n-C18:0) + ATP + Octadecanoate (n-C18:0) → AMP + Phosphatidylethanolamine (dioctadecanoyl, n-C18:0) + Diphosphate | cytosol | 2.3.1.40 | k141_26_65 | -
2-acyl-glycerophospho-ethanolamine acyltransferase (n-C18:1) | 2-Acyl-sn-glycero-3-phosphoethanolamine (n-C18:1) + ATP + Octadecenoate (n-C18:1) → AMP + Phosphatidylethanolamine (dioctadec-11-enoyl, n-C18:1) + Diphosphate | cytosol | - | k141_26_65 | -
2-acyl-glycerophospho-glycerol acyltransferase (n-C14:0) | 2-Acyl-sn-glycero-3-phosphoglycerol (n-C14:0) + ATP + Tetradecanoate (n-C14:0) → AMP + Phosphatidylglycerol (ditetradecanoyl, n-C14:0) + Diphosphate | cytosol | - | k141_26_65 | -
2-acyl-glycerophospho-glycerol acyltransferase (n-C16:0) | 2-Acyl-sn-glycero-3-phosphoglycerol (n-C16:0) + ATP + Hexadecanoate (n-C16:0) → AMP + Phosphatidylglycerol (dihexadecanoyl, n-C16:0) + Diphosphate | cytosol | - | k141_26_65 | -
Cardiolipin synthase (n-C16:0) | 2 Phosphatidylglycerol (dihexadecanoyl, n-C16:0) ⇌ Cardiolipin (tetrahexadecanoyl, n-C16:0) + Glycerol | cytosol | - | k141_43_53 | -
2-acyl-glycerophospho-glycerol acyltransferase (n-C18:0) | 2-Acyl-sn-glycero-3-phosphoglycerol (n-C18:0) + ATP + Octadecanoate (n-C18:0) → AMP + Phosphatidylglycerol (dioctadecanoyl, n-C18:0) + Diphosphate | cytosol | - | k141_26_65 | -
2-acyl-glycerophospho-glycerol acyltransferase (n-C18:1) | 2-Acyl-sn-glycero-3-phosphoglycerol (n-C18:1) + ATP + Octadecenoate (n-C18:1) → AMP + Phosphatidylglycerol (dioctadec-11-enoyl, n-C18:1) + Diphosphate | cytosol | - | k141_26_65 | -
Acyl-(acyl carrier protein):phosphate acyltransferase (C12:0) | Dodecanoyl-ACP (n-C12:0ACP) + H+ + Phosphate → Acyl carrier protein + Dodecanoly-phosphate (n-C12:0) | cytosol | - | k141_140_9 or (k141_140_9 and k141_442_10) | -
Acyl-phosphate:glycerol-3-phosphate acyltransferase (C12:0) | Dodecanoly-phosphate (n-C12:0) + Glycerol 3-phosphate → 1-dodecanoyl-sn-glycerol 3-phosphate + H+ + Phosphate | cytosol | - | k141_627_6 | -
1-tetradecanoyl-sn-glycerol 3-phosphate O-acyltransferase (n-C12:0) | 1-dodecanoyl-sn-glycerol 3-phosphate + Dodecanoyl-ACP (n-C12:0ACP) → Acyl carrier protein + 1,2-didodecanoyl-sn-glycerol 3-phosphate | cytosol | 2.3.1.51 | k141_368_42 | -
CDP-diacylglycerol synthetase (n-C12:0) | CTP + H+ + 1,2-didodecanoyl-sn-glycerol 3-phosphate → CDP-1,2-didodecanoylglycerol + Diphosphate | cytosol | 2.7.7.41 | k141_390_32 | -
Phosphatidylglycerol synthase (n-C12:0) | CDP-1,2-didodecanoylglycerol + Glycerol 3-phosphate → CMP + H+ + Phosphatidylglycerophosphate (didodecanoyl, n-C12:0) | cytosol | 2.7.8.5 | - | -
Acyl-(acyl carrier protein):phosphate acyltransferase (C14:1) | H+ + Phosphate + Cis-tetradec-7-enoyl-[acyl-carrier protein] (n-C14:1) → Acyl carrier protein + Tetradecanoyl-phosphate (n-C14:1) | cytosol | - | k141_140_9 or (k141_140_9 and k141_442_10) | -
Acyl-phosphate:glycerol-3-phosphate acyltransferase (C14:1) | Glycerol 3-phosphate + Tetradecanoyl-phosphate (n-C14:1) → 1-tetradec-7-enoyl-sn-glycerol 3-phosphate + H+ + Phosphate | cytosol | - | k141_627_6 | -
1-tetradec-7-enoyl-sn-glycerol 3-phosphate O-acyltransferase (n-C14:1) | 1-tetradec-7-enoyl-sn-glycerol 3-phosphate + Cis-tetradec-7-enoyl-[acyl-carrier protein] (n-C14:1) → Acyl carrier protein + 1,2-ditetradec-7-enoyl-sn-glycerol 3-phosphate | cytosol | 2.3.1.51 | k141_368_42 | -
CDP-diacylglycerol synthetase (n-C14:1) | CTP + H+ + 1,2-ditetradec-7-enoyl-sn-glycerol 3-phosphate → CDP-1,2-ditetradec-7-enoylglycerol + Diphosphate | cytosol | 2.7.7.41 | k141_390_32 | -
Phosphatidylglycerol synthase (n-C14:1) | CDP-1,2-ditetradec-7-enoylglycerol + Glycerol 3-phosphate → CMP + H+ + Phosphatidylglycerophosphate (ditetradec-7-enoyl, n-C14:1) | cytosol | - | - | -
Acyl-(acyl carrier protein):phosphate acyltransferase (C16:1) | H+ + Cis-hexadec-9-enoyl-[acyl-carrier protein] (n-C16:1) + Phosphate → Acyl carrier protein + Hexadecanoyl-phosphate (n-C16:1) | cytosol | - | k141_140_9 or (k141_140_9 and k141_442_10) | -
Acyl-phosphate:glycerol-3-phosphate acyltransferase (C16:1) | Glycerol 3-phosphate + Hexadecanoyl-phosphate (n-C16:1) → 1-hexadec-9-enoyl-sn-glycerol 3-phosphate + H+ + Phosphate | cytosol | - | k141_627_6 | -
1-hexadec-7-enoyl-sn-glycerol 3-phosphate O-acyltransferase (n-C16:1) | 1-hexadec-9-enoyl-sn-glycerol 3-phosphate + Cis-hexadec-9-enoyl-[acyl-carrier protein] (n-C16:1) → Acyl carrier protein + 1,2-dihexadec-9-enoyl-sn-glycerol 3-phosphate | cytosol | 2.3.1.51 | k141_368_42 | -
CDP-diacylglycerol synthetase (n-C16:1) | CTP + H+ + 1,2-dihexadec-9-enoyl-sn-glycerol 3-phosphate → CDP-1,2-dihexadec-9-enoylglycerol + Diphosphate | cytosol | 2.7.7.41 | k141_390_32 | -
Phosphatidylglycerol synthase (n-C16:1) | CDP-1,2-dihexadec-9-enoylglycerol + Glycerol 3-phosphate → CMP + H+ + Phosphatidylglycerophosphate (dihexadec-9-enoyl, n-C16:1) | cytosol | 2.7.8.5 | - | -
Diacylglycerol kinase (n-C14:0) | 1,2-Diacyl-sn-glycerol (ditetradecanoyl, n-C14:0) + ATP → ADP + H+ + 1,2-ditetradecanoyl-sn-glycerol 3-phosphate | cytosol | - | - | -
CDP-diacylglycerol synthetase (n-C14:0) | CTP + H+ + 1,2-ditetradecanoyl-sn-glycerol 3-phosphate → CDP-1,2-ditetradecanoylglycerol + Diphosphate | cytosol | 2.7.7.41 | k141_390_32 | -
Phosphatidylglycerol synthase (n-C14:0) | CDP-1,2-ditetradecanoylglycerol + Glycerol 3-phosphate → CMP + H+ + Phosphatidylglycerophosphate (ditetradecanoyl, n-C14:0) | cytosol | - | - | -
Diacylglycerol kinase (n-C16:0) | 1,2-Diacyl-sn-glycerol (dihexadecanoyl, n-C16:0) + ATP → ADP + H+ + 1,2-dihexadecanoyl-sn-glycerol 3-phosphate | cytosol | 2.7.1.107 | k141_264_9 | -
CDP-diacylglycerol synthetase (n-C16:0) | CTP + H+ + 1,2-dihexadecanoyl-sn-glycerol 3-phosphate → CDP-1,2-dihexadecanoylglycerol + Diphosphate | cytosol | 2.7.7.41 | k141_390_32 | -
Phosphatidylglycerol synthase (n-C16:0) | CDP-1,2-dihexadecanoylglycerol + Glycerol 3-phosphate → CMP + H+ + Phosphatidylglycerophosphate (dihexadecanoyl, n-C16:0) | cytosol | 2.7.8.5 | - | -
Diacylglycerol kinase (n-C18:0) | 1,2-Diacyl-sn-glycerol (dioctadecanoyl, n-C18:0) + ATP → ADP + H+ + 1,2-dioctadecanoyl-sn-glycerol 3-phosphate | cytosol | - | - | -
CDP-diacylglycerol synthetase (n-C18:0) | CTP + H+ + 1,2-dioctadecanoyl-sn-glycerol 3-phosphate → CDP-1,2-dioctadecanoylglycerol + Diphosphate | cytosol | 2.7.7.41 | k141_390_32 | -
Phosphatidylglycerol synthase (n-C18:0) | CDP-1,2-dioctadecanoylglycerol + Glycerol 3-phosphate → CMP + H+ + Phosphatidylglycerophosphate (dioctadecanoyl, n-C18:0) | cytosol | 2.7.8.5 | - | -
Diacylglycerol kinase (n-C18:1) | 1,2-Diacyl-sn-glycerol (dioctadec-11-enoyl, n-C18:1) + ATP → ADP + H+ + 1,2-dioctadec-11-enoyl-sn-glycerol 3-phosphate | cytosol | - | - | -
CDP-diacylglycerol synthetase (n-C18:1) | CTP + H+ + 1,2-dioctadec-11-enoyl-sn-glycerol 3-phosphate → CDP-1,2-dioctadec-11-enoylglycerol + Diphosphate | cytosol | 2.7.7.41 | k141_390_32 | -
Phosphatidylglycerol synthase (n-C18:1) | CDP-1,2-dioctadec-11-enoylglycerol + Glycerol 3-phosphate → CMP + H+ + Phosphatidylglycerophosphate (dioctadec-11-enoyl, n-C18:1) | cytosol | 2.7.8.5 | - | -
Lysophospholipase L2 (2-acylglycerophosphotidate, n-C12:0) | 2-dodecanoyl-sn-glycerol 3-phosphate + H2O → Dodecanoate (n-C12:0) + Glycerol 3-phosphate + 2 H+ | cytosol | 3.1.1.5 | - | -
2-acyl-glycerophospho-ethanolamine acyltransferase (n-C12:0) | 2-Acyl-sn-glycero-3-phosphoethanolamine (n-C12:0) + ATP + Dodecanoate (n-C12:0) → AMP + Phosphatidylethanolamine (didodecanoyl, n-C12:0) + Diphosphate | cytosol | - | k141_26_65 | -
2-acyl-glycerophospho-glycerol acyltransferase (n-C12:0) | 2-Acyl-sn-glycero-3-phosphoglycerol (n-C12:0) + ATP + Dodecanoate (n-C12:0) → AMP + Phosphatidylglycerol (didodecanoyl, n-C12:0) + Diphosphate | cytosol | - | k141_26_65 | -
Glycerol-3-phosphate acyltransferase (C12:0) | Dodecanoyl-ACP (n-C12:0ACP) + Glycerol 3-phosphate → 1-dodecanoyl-sn-glycerol 3-phosphate + Acyl carrier protein | cytosol | 2.3.1.15 | k141_140_9 or k141_442_10 | -
Glycerol-3-phosphate acyltransferase (C14:1) | Glycerol 3-phosphate + Cis-tetradec-7-enoyl-[acyl-carrier protein] (n-C14:1) → 1-tetradec-7-enoyl-sn-glycerol 3-phosphate + Acyl carrier protein | cytosol | 2.3.1.15 | k141_442_10 | -
Glycerol-3-phosphate acyltransferase (C16:1) | Glycerol 3-phosphate + Cis-hexadec-9-enoyl-[acyl-carrier protein] (n-C16:1) → 1-hexadec-9-enoyl-sn-glycerol 3-phosphate + Acyl carrier protein | cytosol | 2.3.1.15 | k141_140_9 or k141_442_10 or k141_627_6 | -
Glycerol 3 phosphate dehydrogenase  NAD | Dihydroxyacetone phosphate + H+ + NADH ⇌ Glycerol 3-phosphate + NAD+ | cytosol | 1.1.1.8, 1.1.1.94 | k141_227_3 | -
Glycerol 3 phosphate dehydrogenase  menaquinone 7 | Glycerol 3-phosphate + Menaquinone 7 → Dihydroxyacetone phosphate + Menaquinol 7 | cytosol | - | k141_312_37 | -
Lysophospholipase L2 (2-acylglycerophosphotidate, n-C14:1) | 2-tetradec-7-enoyl-sn-glycerol 3-phosphate + H2O → Glycerol 3-phosphate + 2 H+ + Tetradecenoate (n-C14:1) | cytosol | 3.1.1.5 | - | -
2-acyl-glycerophospho-ethanolamine acyltransferase (n-C14:1) | 2-Acyl-sn-glycero-3-phosphoethanolamine (n-C14:1) + ATP + Tetradecenoate (n-C14:1) → AMP + Phosphatidylethanolamine (ditetradec-7-enoyl, n-C14:1) + Diphosphate | cytosol | - | k141_26_65 | -
2-acyl-glycerophospho-glycerol acyltransferase (n-C14:1) | 2-Acyl-sn-glycero-3-phosphoglycerol (n-C14:1) + ATP + Tetradecenoate (n-C14:1) → AMP + Phosphatidylglycerol (ditetradec-7-enoyl, n-C14:1) + Diphosphate | cytosol | - | k141_26_65 | -
Lysophospholipase L2 (2-acylglycerophosphotidate, n-C16:1) | 2-hexadec-9-enoyl-sn-glycerol 3-phosphate + H2O → Glycerol 3-phosphate + 2 H+ + Hexadecenoate (n-C16:1) | cytosol | - | - | -
2-acyl-glycerophospho-ethanolamine acyltransferase (n-C16:1) | 2-Acyl-sn-glycero-3-phosphoethanolamine (n-C16:1) + ATP + Hexadecenoate (n-C16:1) → AMP + Phosphatidylethanolamine (dihexadec-9enoyl, n-C16:1) + Diphosphate | cytosol | - | k141_26_65 | -
2-acyl-glycerophospho-glycerol acyltransferase (n-C16:1) | 2-Acyl-sn-glycero-3-phosphoglycerol (n-C16:1) + ATP + Hexadecenoate (n-C16:1) → AMP + Phosphatidylglycerol (dihexadec-9-enoyl, n-C16:1) + Diphosphate | cytosol | - | k141_26_65 | -
Phosphatidylglycerol phosphate phosphatase (periplasm, n-C14:0) | H2O + Phosphatidylglycerophosphate (didodecanoyl, n-C12:0) → Phosphatidylglycerol (didodecanoyl, n-C12:0) + Phosphate | periplasm | 3.1.3.27 | - | -
Cardiolipin synthase (periplasmic, n-C12:0) | 2 Phosphatidylglycerol (didodecanoyl, n-C12:0) ⇌ Cardiolipin (tetradodecanoyl, n-C12:0) + Glycerol | periplasm | - | k141_43_53 or k141_661_7 | -
Cardiolipin hydrolase (periplasm, n-C12:0) | Cardiolipin (tetradodecanoyl, n-C12:0) + H2O → H+ + 1,2-didodecanoyl-sn-glycerol 3-phosphate + Phosphatidylglycerol (didodecanoyl, n-C12:0) | periplasm | - | - | -
Phospholipase A1 (phosphatidate, n-C12:0) (periplasm) | H2O + 1,2-didodecanoyl-sn-glycerol 3-phosphate → 2-dodecanoyl-sn-glycerol 3-phosphate + Dodecanoate (n-C12:0) | periplasm | 3.1.1.32 | - | -
Phospholipase A2 (phosphatidate, n-C12:0) (periplasm) | H2O + 1,2-didodecanoyl-sn-glycerol 3-phosphate → 1-dodecanoyl-sn-glycerol 3-phosphate + Dodecanoate (n-C12:0) + H+ | periplasm | 3.1.1.4 | - | -
Lysophospholipase L1 (2-acylglycerophosphotidate, n-C12:0) (periplasm) | 1-dodecanoyl-sn-glycerol 3-phosphate + H2O → Dodecanoate (n-C12:0) + Glycerol 3-phosphate + H+ | periplasm | 3.1.1.5 | - | -
Phospholipase A1 (phosphatidylglycerol, n-C12:0) (periplasm) | H2O + Phosphatidylglycerol (didodecanoyl, n-C12:0) → 2-Acyl-sn-glycero-3-phosphoglycerol (n-C12:0) + Dodecanoate (n-C12:0) + H+ | periplasm | - | - | -
Cardiolipin synthase (periplasmic, n-C14:0) | 2 Phosphatidylglycerol (ditetradecanoyl, n-C14:0) ⇌ Cardiolipin (tetratetradecanoyl, n-C14:0) + Glycerol | periplasm | - | k141_43_53 or k141_661_7 | -
Cardiolipin hydrolase (periplasm, n-C14:0) | Cardiolipin (tetratetradecanoyl, n-C14:0) + H2O → H+ + 1,2-ditetradecanoyl-sn-glycerol 3-phosphate + Phosphatidylglycerol (ditetradecanoyl, n-C14:0) | periplasm | - | - | -
Phosphatidate phosphatase (periplasmic, n-C14:0) | H2O + 1,2-ditetradecanoyl-sn-glycerol 3-phosphate → 1,2-Diacyl-sn-glycerol (ditetradecanoyl, n-C14:0) + Phosphate | periplasm | - | - | -
Phospholipase A1 (phosphatidylglycerol, n-C14:0) (periplasm) | H2O + Phosphatidylglycerol (ditetradecanoyl, n-C14:0) → 2-Acyl-sn-glycero-3-phosphoglycerol (n-C14:0) + H+ + Tetradecanoate (n-C14:0) | periplasm | - | - | -
Cardiolipin synthase (periplasmic, n-C14:1) | 2 Phosphatidylglycerol (ditetradec-7-enoyl, n-C14:1) ⇌ Cardiolipin (tetratetradec-7-enoyl, n-C14:1) + Glycerol | periplasm | - | k141_43_53 or k141_661_7 | -
Cardiolipin hydrolase (periplasm, n-C14:1) | Cardiolipin (tetratetradec-7-enoyl, n-C14:1) + H2O → H+ + 1,2-ditetradec-7-enoyl-sn-glycerol 3-phosphate + Phosphatidylglycerol (ditetradec-7-enoyl, n-C14:1) | periplasm | - | - | -
Phospholipase A1 (phosphatidate, n-C14:1) (periplasm) | H2O + 1,2-ditetradec-7-enoyl-sn-glycerol 3-phosphate → 2-tetradec-7-enoyl-sn-glycerol 3-phosphate + Tetradecenoate (n-C14:1) | periplasm | 3.1.1.32 | - | -
Phospholipase A1 (phosphatidylglycerol, n-C14:1) (periplasm) | H2O + Phosphatidylglycerol (ditetradec-7-enoyl, n-C14:1) → 2-Acyl-sn-glycero-3-phosphoglycerol (n-C14:1) + H+ + Tetradecenoate (n-C14:1) | periplasm | - | - | -
Cardiolipin synthase (periplasmic, n-C16:0) | 2 Phosphatidylglycerol (dihexadecanoyl, n-C16:0) ⇌ Cardiolipin (tetrahexadecanoyl, n-C16:0) + Glycerol | periplasm | - | k141_43_53 or k141_661_7 | -
Cardiolipin hydrolase (periplasm, n-C16:0) | Cardiolipin (tetrahexadecanoyl, n-C16:0) + H2O → H+ + 1,2-dihexadecanoyl-sn-glycerol 3-phosphate + Phosphatidylglycerol (dihexadecanoyl, n-C16:0) | periplasm | - | - | -
Phosphatidate phosphatase (periplasmic, n-C16:0) | H2O + 1,2-dihexadecanoyl-sn-glycerol 3-phosphate → 1,2-Diacyl-sn-glycerol (dihexadecanoyl, n-C16:0) + Phosphate | periplasm | 3.1.3.4 | - | -
Phospholipase A1 (phosphatidylglycerol, n-C16:0) (periplasm) | H2O + Phosphatidylglycerol (dihexadecanoyl, n-C16:0) → 2-Acyl-sn-glycero-3-phosphoglycerol (n-C16:0) + H+ + Hexadecanoate (n-C16:0) | periplasm | - | - | -
Cardiolipin synthase (periplasmic, n-C16:1) | 2 Phosphatidylglycerol (dihexadec-9-enoyl, n-C16:1) ⇌ Cardiolipin (tetrahexadec-9-enoyl, n-C16:1) + Glycerol | periplasm | - | k141_43_53 or k141_661_7 | -
Cardiolipin hydrolase (periplasm, n-C16:1) | Cardiolipin (tetrahexadec-9-enoyl, n-C16:1) + H2O → H+ + 1,2-dihexadec-9-enoyl-sn-glycerol 3-phosphate + Phosphatidylglycerol (dihexadec-9-enoyl, n-C16:1) | periplasm | - | - | -
Phospholipase A1 (phosphatidate, n-C16:1) (periplasm) | H2O + 1,2-dihexadec-9-enoyl-sn-glycerol 3-phosphate → 2-hexadec-9-enoyl-sn-glycerol 3-phosphate + Hexadecenoate (n-C16:1) | periplasm | - | - | -
Phospholipase A1 (phosphatidylglycerol, n-C16:1) (periplasm) | H2O + Phosphatidylglycerol (dihexadec-9-enoyl, n-C16:1) → 2-Acyl-sn-glycero-3-phosphoglycerol (n-C16:1) + H+ + Hexadecenoate (n-C16:1) | periplasm | - | - | -
Cardiolipin synthase (periplasmic, n-C18:0) | 2 Phosphatidylglycerol (dioctadecanoyl, n-C18:0) ⇌ Cardiolipin (tetraoctadecanoyl, n-C18:0) + Glycerol | periplasm | - | k141_43_53 or k141_661_7 | -
Cardiolipin hydrolase (periplasm, n-C18:0) | Cardiolipin (tetraoctadecanoyl, n-C18:0) + H2O → H+ + 1,2-dioctadecanoyl-sn-glycerol 3-phosphate + Phosphatidylglycerol (dioctadecanoyl, n-C18:0) | periplasm | - | - | -
Phosphatidate phosphatase (periplasmic, n-C18:0) | H2O + 1,2-dioctadecanoyl-sn-glycerol 3-phosphate → 1,2-Diacyl-sn-glycerol (dioctadecanoyl, n-C18:0) + Phosphate | periplasm | - | - | -
Phospholipase A1 (phosphatidylglycerol, n-C18:0) (periplasm) | H2O + Phosphatidylglycerol (dioctadecanoyl, n-C18:0) → 2-Acyl-sn-glycero-3-phosphoglycerol (n-C18:0) + H+ + Octadecanoate (n-C18:0) | periplasm | - | - | -
Cardiolipin synthase (periplasmic, n-C18:1) | 2 Phosphatidylglycerol (dioctadec-11-enoyl, n-C18:1) ⇌ Cardiolipin (tetraoctadec-11-enoyl, n-C18:1) + Glycerol | periplasm | - | k141_43_53 or k141_661_7 | -
Cardiolipin hydrolase (periplasm, n-C18:1) | Cardiolipin (tetraoctadec-11-enoyl, n-C18:1) + H2O → H+ + 1,2-dioctadec-11-enoyl-sn-glycerol 3-phosphate + Phosphatidylglycerol (dioctadec-11-enoyl, n-C18:1) | periplasm | - | - | -
Phosphatidate phosphatase (periplasmic, n-C18:1) | H2O + 1,2-dioctadec-11-enoyl-sn-glycerol 3-phosphate → 1,2-Diacyl-sn-glycerol (dioctadec-11-enoyl, n-C18:1) + Phosphate | periplasm | - | - | -
Phospholipase A1 (phosphatidylglycerol, n-C18:1) (periplasm) | H2O + Phosphatidylglycerol (dioctadec-11-enoyl, n-C18:1) → 2-Acyl-sn-glycero-3-phosphoglycerol (n-C18:1) + H+ + Octadecenoate (n-C18:1) | periplasm | - | - | -
Phosphatidylglycerol phosphate phosphatase (periplasm, n-C14:0) | H2O + Phosphatidylglycerophosphate (ditetradecanoyl, n-C14:0) → Phosphatidylglycerol (ditetradecanoyl, n-C14:0) + Phosphate | periplasm | - | - | -
Phosphatidylglycerol phosphate phosphatase (periplasm, n-C14:1) | H2O + Phosphatidylglycerophosphate (ditetradec-7-enoyl, n-C14:1) → Phosphatidylglycerol (ditetradec-7-enoyl, n-C14:1) + Phosphate | periplasm | - | - | -
Phosphatidylglycerol phosphate phosphatase (periplasm, n-C16:0) | H2O + Phosphatidylglycerophosphate (dihexadecanoyl, n-C16:0) → Phosphatidylglycerol (dihexadecanoyl, n-C16:0) + Phosphate | periplasm | 3.1.3.27 | - | -
Phosphatidylglycerol phosphate phosphatase (periplasm, n-C16:1) | H2O + Phosphatidylglycerophosphate (dihexadec-9-enoyl, n-C16:1) → Phosphatidylglycerol (dihexadec-9-enoyl, n-C16:1) + Phosphate | periplasm | 3.1.3.27 | - | -
Phosphatidylglycerol phosphate phosphatase (periplasm, n-C18:0) | H2O + Phosphatidylglycerophosphate (dioctadecanoyl, n-C18:0) → Phosphatidylglycerol (dioctadecanoyl, n-C18:0) + Phosphate | periplasm | 3.1.3.27 | - | -
Phosphatidylglycerol phosphate phosphatase (periplasm, n-C18:1) | H2O + Phosphatidylglycerophosphate (dioctadec-11-enoyl, n-C18:1) → Phosphatidylglycerol (dioctadec-11-enoyl, n-C18:1) + Phosphate | periplasm | 3.1.3.27 | - | -
Phospholipase A1 (phosphatidylethanolamine, n-C12:0) (periplasm) | H2O + Phosphatidylethanolamine (didodecanoyl, n-C12:0) → 2-Acyl-sn-glycero-3-phosphoethanolamine (n-C12:0) + Dodecanoate (n-C12:0) + H+ | periplasm | - | - | -
Phospholipase A1 (phosphatidylethanolamine, n-C14:0) (periplasm) | H2O + Phosphatidylethanolamine (ditetradecanoyl, n-C14:0) → 2-Acyl-sn-glycero-3-phosphoethanolamine (n-C14:0) + H+ + Tetradecanoate (n-C14:0) | periplasm | - | - | -
Phospholipase A1 (phosphatidylethanolamine, n-C14:1) (periplasm) | H2O + Phosphatidylethanolamine (ditetradec-7-enoyl, n-C14:1) → 2-Acyl-sn-glycero-3-phosphoethanolamine (n-C14:1) + H+ + Tetradecenoate (n-C14:1) | periplasm | - | - | -
Phospholipase A1 (phosphatidylethanolamine, n-C16:0) (periplasm) | H2O + Phosphatidylethanolamine (dihexadecanoyl, n-C16:0) → 2-Acyl-sn-glycero-3-phosphoethanolamine (n-C16:0) + H+ + Hexadecanoate (n-C16:0) | periplasm | 3.1.1.32 | - | -
Phospholipase A1 (phosphatidylethanolamine, n-C16:1) (periplasm) | H2O + Phosphatidylethanolamine (dihexadec-9enoyl, n-C16:1) → 2-Acyl-sn-glycero-3-phosphoethanolamine (n-C16:1) + H+ + Hexadecenoate (n-C16:1) | periplasm | - | - | -
Phospholipase A1 (phosphatidylethanolamine, n-C18:0) (periplasm) | H2O + Phosphatidylethanolamine (dioctadecanoyl, n-C18:0) → 2-Acyl-sn-glycero-3-phosphoethanolamine (n-C18:0) + H+ + Octadecanoate (n-C18:0) | periplasm | 3.1.1.32 | - | -
Phospholipase A1 (phosphatidylethanolamine, n-C18:1) (periplasm) | H2O + Phosphatidylethanolamine (dioctadec-11-enoyl, n-C18:1) → 2-Acyl-sn-glycero-3-phosphoethanolamine (n-C18:1) + H+ + Octadecenoate (n-C18:1) | periplasm | - | - | -

Subsystem: Glycerophospholipid metabolism